Glycerolipid metabolism in an organism or community that the file does not name
Subsystem of . (ModelSEED/MicrobiomeNotebooks), a genome-scale metabolic model of an organism or community that the file does not name. It holds 3 reactions and 8 genes.
The model file names no subsystems; reactions are grouped by the subsystem or pathway that their identifiers have in BiGG, VMH, KEGG or MetaCyc, so a group may be only a fragment of its pathway.

reaction | equation | compartment | EC | gene rule | PMID
rxn00762_c0: glycerol:NAD+ 2-oxidoreductase | NAD + Glycerol <-> NADH + H+ + Glycerone | cytosol | 1.1.1.6 | DDCNLE_08780 or DDCNLE_08830 | -
rxn00763_c0: Glycerol:NAD+ oxidoreductase | NAD + Glycerol <-> NADH + H+ + D-Glyceraldehyde | cytosol | 1.1.1.-, 1.1.1.1, 1.1.1.21 | DDCNLE_02975 or DDCNLE_05960 or DDCNLE_07075 or DDCNLE_11400 | -
rxn01286_c0: D-Glyceraldehyde:NAD+ oxidoreductase | H2O + NAD + D-Glyceraldehyde -> NADH + 2 H+ + Glycerate | cytosol | 1.2.1.3 | DDCNLE_02965 or DDCNLE_03200 | -